Nitrotoluene degradation in Helcococcus kunzii
Subsystem of 40091.23 (emmamglass/PATHGENN), a genome-scale metabolic model of Helcococcus kunzii. It holds 3 reactions and 1 gene.
The model file names no subsystems; reactions are grouped by the subsystem or pathway that their identifiers have in BiGG, VMH, KEGG or MetaCyc, so a group may be only a fragment of its pathway.
Identifiers like flm:MY04_3316 are KEGG genes, often of other species, which seem to stand in for this genome's matching genes.

reaction | equation | compartment | EC | gene rule | PMID
rxn07804_c: rxn07804 | Trinitrotoluene + 2 NADPH + 2 H+ ⇌ 4-Hydroxylamino-2,6-dinitrotoluene + H2O + 2 NADP | cytosol | 1.-.-.- | flm:MY04_3316 | -
rxn07807_c: rxn07807 | 2 NADH + 2 H+ + Trinitrotoluene ⇌ H2O + 2 NAD + 4-Hydroxylamino-2,6-dinitrotoluene | cytosol | 1.-.-.- | flm:MY04_3316 | -
rxn07832_c: rxn07832 | 2 NADH + 2 H+ + Trinitrotoluene ⇌ 2-Hydroxylamino-4,6-dinitrotoluene + H2O + 2 NAD | cytosol | 1.-.-.- | flm:MY04_3316 | -